Alginate biosynthesis in an organism or community that the file does not name
Subsystem of SRR9222419.asm1 (Gibbons-Lab/2021_microbiome_course_data), a genome-scale metabolic model of an organism or community that the file does not name. It holds 4 reactions and 2 genes.
The model file names no subsystems; reactions are grouped by the subsystem or pathway that their identifiers have in BiGG, VMH, KEGG or MetaCyc, so a group may be only a fragment of its pathway.

1. GDP mannose 6 dehydrogenase (GDPMANNDH)
   GDP-D-mannose + H2O + 2 NAD+ -> GDP D mannuronate + 3 H+ + 2 NADH  (cytosol)
   Genes: k141_63_17

2. Prealginate biosynthesis from KT2440 (PALGSKT)
   5 GDP D mannuronate [cytosol] + H2O [cytosol] -> 5 GDP [cytosol] + 5 H+ [periplasm] + Prealginate KT2440 beta 1 4 linked copolymers of beta D mannuronic acid 5 units [periplasm]

3. O Acetylation of Alginate  5 units   acetyl coa dependent (ALGAC5)
   5 Acetyl-CoA [cytosol] + Prealginate KT2440 beta 1 4 linked copolymers of beta D mannuronic acid 5 units [periplasm] -> Alginate 5 units of D mannuronate completelly acetylated [periplasm] + 5 CoA [cytosol]
   Genes: k141_69_33

4. Alginate secretion  AlgE dependent (ALGSex6)
   Alginate 5 units of D mannuronate completelly acetylated [periplasm] -> Alginate 5 units of D mannuronate completelly acetylated [extracellular space]

Genes: k141_69_33, k141_63_17